Propanoate metabolism in Latilactobacillus sakei
Subsystem of Lactobacillus sakei strain RI-403 (Tjmoutinho/Lactobacillus), a genome-scale metabolic model of Latilactobacillus sakei. It holds 9 reactions and 11 genes.
The model file names no subsystems; reactions are grouped by the subsystem or pathway that their identifiers have in BiGG, VMH, KEGG or MetaCyc, so a group may be only a fragment of its pathway.

reaction | equation | compartment | EC | gene rule | PMID
rxn00258_c: Malonyl-CoA:pyruvate carboxytransferase | Pyruvate + Malonyl-CoA <-> Acetyl-CoA + Oxaloacetate | cytosol | 2.1.3.1 | 1599__SBML_DOT&SBML_DOT__peg_._1414 | -
rxn00678_c: (S)-2-Methyl-3-oxopropanoyl-CoA:pyruvate carboxyltransferase | Pyruvate + D-methylmalonyl-CoA <-> Oxaloacetate + Propionyl-CoA | cytosol | 2.1.3.1 | 1599__SBML_DOT&SBML_DOT__peg_._1414 | -
rxn04794_c: propanoyl-CoA:formate C-propanoyltransferase | CoA + 2-Oxobutyrate <-> Formate + Propionyl-CoA | cytosol | 2.3.1.-, 2.3.1.54 | 1599__SBML_DOT&SBML_DOT__peg_._1392 | -
rxn00670_c: propanoyl-CoA:phosphate propanoyltransferase | Phosphate + Propionyl-CoA <-> CoA + Propionyl phosphate | cytosol | 2.3.1.-, 2.3.1.222, 2.3.1.8 | 1599__SBML_DOT&SBML_DOT__peg_._1180 | -
rxn00985_c: ATP:propanoate phosphotransferase | ATP + Propionate <-> ADP + Propionyl phosphate | cytosol | 2.7.2.1, 2.7.2.15 | 1599__SBML_DOT&SBML_DOT__peg_._1722 or 1599__SBML_DOT&SBML_DOT__peg_._675 or 1599__SBML_DOT&SBML_DOT__peg_._909 | -
rxn00748_c: glycerone-phosphate phosphate-lyase (methylglyoxal-forming) | Glycerone-phosphate -> Phosphate + 2-Oxopropanal | cytosol | 4.2.3.3 | 1599__SBML_DOT&SBML_DOT__peg_._951 | -
rxn01995_c: (S)-Methylmalonyl-CoA hydrolase | H2O + D-methylmalonyl-CoA <-> CoA + H+ + Methylmalonate | cytosol | 3.1.2.17 | 1599__SBML_DOT&SBML_DOT__peg_._182 | -
rxn01710_c: Propane-1,3-diol:NAD+ 1-oxidoreductase | NADH + H+ + Propanal <-> NAD + Optal | cytosol | 1.1.1.1, 1.1.1.202 | 1599__SBML_DOT&SBML_DOT__peg_._933 | -
rxn00741_c: 2-Hydroxybutyrate:NAD+ oxidoreductase | NAD + 2-Hydroxybutyrate <-> NADH + H+ + 2-Oxobutyrate | cytosol | 1.1.1.27 | 1599__SBML_DOT&SBML_DOT__peg_._1033 or 1599__SBML_DOT&SBML_DOT__peg_._739 | -

Genes: 1599__SBML_DOT&SBML_DOT__peg_._1414, 1599__SBML_DOT&SBML_DOT__peg_._1392, 1599__SBML_DOT&SBML_DOT__peg_._951, 1599__SBML_DOT&SBML_DOT__peg_._1180, 1599__SBML_DOT&SBML_DOT__peg_._1722, 1599__SBML_DOT&SBML_DOT__peg_._675, 1599__SBML_DOT&SBML_DOT__peg_._909, 1599__SBML_DOT&SBML_DOT__peg_._182, 1599__SBML_DOT&SBML_DOT__peg_._933, 1599__SBML_DOT&SBML_DOT__peg_._1033, 1599__SBML_DOT&SBML_DOT__peg_._739